One subsystem of sf301 (PaulineGHG/aucomana), a genome-scale metabolic model of an organism or community that the file does not name: 3 reactions and 4 genes.

1. RXN-19295
   β-nicotinate D-ribonucleotide + adenine -> nicotinate + adenine ribotide phosphate + H+  (cytosol)
   Genes: (SF2059) or (SF1124)

2. cobalamin 5-phosphate synthase
   adenosylcobinamide-GDP + adenine ribotide phosphate -> Coα-[α-(adenin-9-yl)]-Coβ-adenosylcobamide 5'-phosphate + GMP + H+  (cytosol)
   Genes: SF2060

3. RXN-19310
   Coα-[α-(adenin-9-yl)]-Coβ-adenosylcobamide 5'-phosphate + H2O -> Coα-[α-(adenin-7-yl)]-Coβ-adenosylcobamide + phosphate  (cytosol)
   Genes: SF0643

Genes: SF2059, SF1124, SF2060, SF0643

Subsystem: adeninyl adenosylcobamide biosynthesis from adenosylcobinamide-GDP